Polyketide sugar unit biosynthesis in Anaeromyxobacter sp. (strain K)
Subsystem of Path2Models BMID000000141492, a genome-scale metabolic model of Anaeromyxobacter sp. (strain K). It holds 4 reactions and 9 genes.
The model assigns no subsystems; reactions are grouped by the KEGG pathway of their KEGG reaction, so a group may be only a fragment of its pathway. Arrows are two-way because the pipeline did not curate directions.

1. dTDP-6-deoxy-L-talose:NADP+ 4-oxidoreductase (MNXR19172_i), EC 1.1.1.133, 1.1.1.134
   H(+) + dTDP-4-dehydro-6-deoxy-L-mannose(2-) + NADPH <=> NADP(+) + dTDP-6-deoxy-beta-L-mannose  (intracellular)
   Genes: AnaeK_4428 or MetaCyc_GHB0_4487_MONOMER
   KEGG R02776, R02777

2. dTDP-4-dehydro-6-deoxy-D-glucose 3,5-epimerase (MNXR20325_i), EC 5.1.3.13
   dTDP-4-dehydro-6-deoxy-L-mannose(2-) <=> dTDP-4-dehydro-6-deoxy-alpha-D-glucose  (intracellular)
   Genes: AnaeK_4426 or MetaCyc_GHB0_4485_MONOMER
   KEGG R06514

3. dTDPglucose 4,6-hydro-lyase (MNXR5009_i), EC 4.2.1.46
   H2O + dTDP-4-dehydro-6-deoxy-alpha-D-glucose <=> dTDP-alpha-D-glucose  (intracellular)
   Genes: AnaeK_1924 or AnaeK_4425 or MetaCyc_GHB0_4484_MONOMER
   KEGG R06513

4. dTTP:alpha-D-glucose-1-phosphate thymidylyltransferase (MNXR31449_i), EC 2.7.7.24, 2.7.7.33
   H(+) + diphosphate(3-) + dTDP-alpha-D-glucose <=> H(+) + dTTP(3-) + alpha-D-glucose 1-phosphate(2-)  (intracellular)
   Genes: AnaeK_4427 or MetaCyc_GHB0_4486_MONOMER
   KEGG R02328

Genes: AnaeK_4428, MetaCyc_GHB0_4487_MONOMER, AnaeK_4426, MetaCyc_GHB0_4485_MONOMER, AnaeK_1924, AnaeK_4425, MetaCyc_GHB0_4484_MONOMER, AnaeK_4427, MetaCyc_GHB0_4486_MONOMER